Transport, mitochondria in Thalassiosira pseudonana
Subsystem of Thalassiosira pseudonana CCMP 1335, acclimated to 200 umol photons m-2 s-1 (jzavorskas/GCB_Diatom), a genome-scale metabolic model of Thalassiosira pseudonana. It holds 106 reactions and 43 genes.

- Phosphate [mitochondria] + D-Glyceraldehyde 3-phosphate [cytosol] <-> Phosphate [cytosol] + D-Glyceraldehyde 3-phosphate [mitochondria]. Triose Phosphate: Pi antiporter, mitochondria, encoded by G_Thaps3a_9125 or G_Thaps3a_25933 or G_Thaps3a_260060 or G_Thaps3a_30882.
- H+ [cytosol] + Pyruvate [cytosol] <-> H+ [mitochondria] + Pyruvate [mitochondria]. Mitochondrial pyruvate carrier, encoded by G_Thaps3a_22306.
- Ethanolamine [mitochondria] <-> Ethanolamine [cytosol]. ethanolamine transport to cytoplasm from mito, no gene assigned.
- Choline [mitochondria] <-> Choline [cytosol]. choline transport to mito from cytoplasm, no gene assigned.
- N6,N6,N6-Trimethyl-L-lysine [cytosol] <-> N6,N6,N6-Trimethyl-L-lysine [mitochondria]. Trimethyl lysine transport (Cytosol to mitochondria), no gene assigned.
- 2-Oxoadipate [cytosol] <-> 2-Oxoadipate [mitochondria]. 2-Oxoadipate transport (Cytosol to mitochondria), no gene assigned.
- Dimethylglycine [cytosol] <-> Dimethylglycine [mitochondria]. Dimethylglycine transport to mito from cytosol, no gene assigned.
- L-Homocysteine [cytosol] <-> L-Homocysteine [mitochondria]. Homocysteine transport between mito and cytosol, no gene assigned.
- L-Galactono-1,4-lactone [cytosol] <-> L-Galactono-1,4-lactone [mitochondria]. L-galactono-1,4-lactone transport between mito and cytosol, no gene assigned.
- L-Ascorbate [cytosol] <-> L-Ascorbate [mitochondria]. Ascorbate transport between mito and cytosol, no gene assigned.
- 5'-Methylthioadenosine [mitochondria] <-> 5'-Methylthioadenosine [cytosol]. 5-methylthioadenosine transport between mito and cytosol, no gene assigned.
- CO2 [cytosol] <-> CO2 [mitochondria]. CO2 diffusion, mitochondrial, no gene assigned.
- (S)-3-Hydroxy-3-methylglutaryl-CoA [cytosol] <-> (S)-3-Hydroxy-3-methylglutaryl-CoA [mitochondria]. HMG CoA transport between mitochondria and cytosol, no gene assigned.
- Geranyl diphosphate [cytosol] <-> Geranyl diphosphate [mitochondria]. Geranyl diphosphate transport to mitochondria from cytosol, no gene assigned.
- Isopentenyl diphosphate [cytosol] <-> Isopentenyl diphosphate [mitochondria]. Isopentenyl diphosphate transport to mitochondria from cytosol, no gene assigned.
- H+ [mitochondria] + L-Glutamine [mitochondria] <-> H+ [cytosol] + L-Glutamine [cytosol]. Amino acid transporter (Gln-L), mitochondrial, encoded by G_Thaps3a_22080 or G_Thaps3a_10982.
- H+ [mitochondria] + L-Cysteine [mitochondria] <-> H+ [cytosol] + L-Cysteine [cytosol]. Amino acid transporter (Cys-L), mitochondrial, encoded by G_Thaps3a_22080 or G_Thaps3a_10982.
- H+ [mitochondria] + L-Methionine [mitochondria] <-> H+ [cytosol] + L-Methionine [cytosol]. Amino acid transporter (Met-L), mitochondrial, encoded by G_Thaps3a_22080 or G_Thaps3a_10982.
- H+ [mitochondria] + L-Lysine [mitochondria] <-> H+ [cytosol] + L-Lysine [cytosol]. Amino acid transporter (Lys-L), mitochondrial, encoded by G_Thaps3a_13922.
- H+ [mitochondria] + L-Phenylalanine [mitochondria] <-> H+ [cytosol] + L-Phenylalanine [cytosol]. Amino acid transporter (Phe-L), mitochondrial, encoded by G_Thaps3a_22080 or G_Thaps3a_10982.
- H+ [mitochondria] + L-Tyrosine [mitochondria] <-> H+ [cytosol] + L-Tyrosine [cytosol]. Amino acid transporter (Tyr-L), mitochondrial, encoded by G_Thaps3a_22080 or G_Thaps3a_10982 or G_Thaps3a_262078.
- Glycolate [mitochondria] <-> Glycolate [cytosol]. Glycolate transport, mitochondrial, encoded by G_Thaps3a_2087.
- Oxygen [cytosol] <-> Oxygen [mitochondria]. O2 transport, mitochondria, no gene assigned.
- H2O [cytosol] -> H2O [mitochondria]. H2O transport, mitochondria, no gene assigned.
- Carbamoyl phosphate [cytosol] <-> Carbamoyl phosphate [mitochondria]. Carbamoyl phosphate transport via diffusion, mitochondria, no gene assigned.
- H+ [cytosol] + 3-(4-Hydroxyphenyl)pyruvate [cytosol] -> H+ [mitochondria] + 3-(4-Hydroxyphenyl)pyruvate [mitochondria]. 3-(4-hydroxyphenyl)pyruvate mitochondrial transport via proton symport, no gene assigned.
- 3-Carboxy-4-methyl-2-oxopentanoate [cytosol] <-> 3-Carboxy-4-methyl-2-oxopentanoate [mitochondria]. 3-Carboxy-4-methyl-2-oxopentanoate transport, mitochondria, no gene assigned.
- 2-Oxobutanoate [cytosol] <-> 2-Oxobutanoate [mitochondria]. 2-Oxobutanoate transport, mitochondria, no gene assigned.
- Beta-alanine [cytosol] <-> Beta-alanine [mitochondria]. beta-Alanine transport, mitochondria, no gene assigned.
- AMP [cytosol] <-> AMP [mitochondria]. AMP transport, mitochondria, no gene assigned.
- CMP [cytosol] <-> CMP [mitochondria]. CMP transport, mitochondria, no gene assigned.
- H+ [cytosol] + NH4+ [cytosol] <-> H+ [mitochondria] + NH4+ [mitochondria]. Ammonia transport, mitochondria, no gene assigned.
- H+ [cytosol] + Phosphate [cytosol] <-> Phosphate [mitochondria] + H+ [mitochondria]. Phosphate transport, mitochondria, encoded by G_Thaps3a_32876 or G_Thaps3a_16772 or G_Thaps3a_21531. NOTES: Schober, et al. (2019) verified Thaps3a_21531 localization to mitochondria.
REFERENCES: 10.1093/pcp/pcz097
- 2 H+ [cytosol] + Sulfate [cytosol] <-> 2 H+ [mitochondria] + Sulfate [mitochondria]. Sulfate transport, mitochondria, no gene assigned.
- Sulfite [cytosol] <-> Sulfite [mitochondria]. SO3 transport, mitochondria, no gene assigned.
- ADP [cytosol] -> ADP [mitochondria]. ADP/ATP antiport, mitochondria step 1, encoded by G_Thaps3a_266064.
- NAD+ [cytosol] <-> NAD+ [mitochondria]. NAD+ Transport from cytosol to mitochondria, no gene assigned.
- CoA [cytosol] <-> CoA [mitochondria]. COA/Dephospho-CoA antiport: mitochondria and cytosol, encoded by G_Thaps3a_41547.
- Dephospho-CoA [mitochondria] <-> Dephospho-CoA [cytosol]. COA/Dephospho-CoA antiport: mitochondria and cytosol, encoded by G_Thaps3a_41547.
- ADP [mitochondria] + FAD, oxidized [cytosol] -> ADP [cytosol] + FAD, oxidized [mitochondria]. FAD transport to mitochondria from the cytosol, encoded by G_Thaps3a_10941.
- Thiamin diphosphate [cytosol] <-> Thiamin diphosphate [mitochondria]. Thiamine diphospjhate transport from the cytosol to the mitochondria, no gene assigned.
- Biotin [mitochondria] <-> Biotin [cytosol]. Biotin transport from the mitochondria to the cytosol, no gene assigned.
- S-Adenosyl-L-methionine [cytosol] <-> S-Adenosyl-L-methionine [mitochondria]. S-adenosyl methionine transport from the cytosol to the mitochondria, encoded by G_Thaps3a_36088 or G_Thaps3a_9512.
- 5,6,7,8-Tetrahydrofolate [cytosol] <-> 5,6,7,8-Tetrahydrofolate [mitochondria]. Tetrahydrofolate transport from the cytosol to the mitochondria, encoded by G_Thaps3a_31372.
- S-Adenosyl-L-homocysteine [mitochondria] <-> S-Adenosyl-L-homocysteine [cytosol]. Acetyl homocysteine transport from mitochondria to the cytosol, no gene assigned.
- Putrescine [cytosol] <-> Putrescine [mitochondria]. Putrescine transport between the cytosol and mitochondria, no gene assigned.
- Acetoacetate [cytosol] <-> Acetoacetate [mitochondria]. Acetoacetate transport from cytosol to the mitochondria, no gene assigned.
- CTP [cytosol] <-> CTP [mitochondria]. CTP transport from cytosol to the mitochondria, no gene assigned.
- H+ [cytosol] + 4a-Hydroxytetrahydrobiopterin [cytosol] <-> H+ [mitochondria] + 4a-Hydroxytetrahydrobiopterin [mitochondria]. 4a-hydroxytetrahydrobiopterin transport from cytosol to the mitochondria, encoded by G_Thaps3a_23973.
- myo-Inositol [mitochondria] <-> myo-Inositol [cytosol]. myo-Inositol transport from mitochondria to the cytosol, no gene assigned.
- Fumarate [mitochondria] + Succinate [cytosol] -> Succinate [mitochondria] + Fumarate [cytosol]. Succinate:fumarate antiporter, encoded by G_Thaps3a_25090.
- L-Aspartate 4-semialdehyde [cytosol] <-> L-Aspartate 4-semialdehyde [mitochondria]. Aspartate semialdehyde transport, mitochondria, no gene assigned.
- H+ [cytosol] + Tetrahydrobiopterin [cytosol] <-> H+ [mitochondria] + Tetrahydrobiopterin [mitochondria]. THBP transport, mitochondria, encoded by G_Thaps3a_23973.
- H+ [cytosol] + 5,10-Methenyltetrahydrofolate [cytosol] <-> H+ [mitochondria] + 5,10-Methenyltetrahydrofolate [mitochondria]. 5,10-Methenyltetrahydrofolate transport, mitochondria, no gene assigned.
- Heptanal [mitochondria] <-> Heptanal [cytosol]. Heptanal transport out of mitochondria into the cytosol, no gene assigned.
- L-Carnitine [mitochondria] + heptanoyl-l-carnitine [cytosol] -> L-Carnitine [cytosol] + heptanoyl-l-carnitine [mitochondria]. Heptanoyl-l-carnitine:carnitine antiport (Cytosol to mitochondria), no gene assigned.
- L-Carnitine [mitochondria] + (2E)-hexadecenoyl-l-carnitine [cytosol] -> L-Carnitine [cytosol] + (2E)-hexadecenoyl-l-carnitine [mitochondria]. (E)-hexadeca-2-enoyl-l-carnitine:carnitine antiport (Cytosol to mitochondria), no gene assigned.
- 1D-myo-Inositol 3-phosphate [cytosol] <-> 1D-myo-Inositol 3-phosphate [mitochondria]. 1D-myo-Inositol 3-phosphate transport from the cytosol to the mitochondria, no gene assigned.
- Acetaldehyde [cytosol] <-> Acetaldehyde [mitochondria]. Acetaldehyde transport from the cytosol to the mitochondria, no gene assigned.
- Cyanate [mitochondria] <-> Cyanate [cytosol]. Cyanate transport, mitochondria, no gene assigned.
- H+ [mitochondria] + D-Lactate [mitochondria] <-> H+ [cytosol] + D-Lactate [cytosol]. D-Lactate transport, mitochondria, encoded by G_Thaps3a_2087.
- ATP [mitochondria] -> ATP [cytosol]. ADP/ATP antiport, mitochondria, step 2, encoded by G_Thaps3a_266064 or G_Thaps3a_39143. NOTES: Schober, et al. (2019) verified Thaps3a_39143 localization to mitochondria.
REFERENCES: 10.1093/pcp/pcz097
- H+ [mitochondria] + Chloride [cytosol] <-> H+ [cytosol] + Chloride [mitochondria]. Chloride:proton antiporter (2:1), encoded by G_THAPSDRAFT_262553.
- Acetyl-CoA [cytosol] + CoA [mitochondria] <-> CoA [cytosol] + Acetyl-CoA [mitochondria]. Acetyl-CoA/CoA antiporter: cytosol to peroxisome, encoded by G_Thaps3a_260042 or G_Thaps3a_38149.
- Glyoxylate [peroxisome] <-> Glyoxylate [mitochondria]. Glyoxylate transport from the peroxisome to the mitochondria (EC 4.1.3.1), encoded by G_Thaps3a_21761. KEGG: R00479
MNXR: MNXR31733
- H+ [mitochondria] + L-Arginine [mitochondria] <-> H+ [cytosol] + L-Arginine [cytosol]. Amino acid transporter (Arg-L), mitochondrial, encoded by G_Thaps3a_22080 or G_Thaps3a_10982.
- 2-Amino-4-hydroxy-6-hydroxymethyl-7,8-dihydropteridine [cytosol] <-> 2-Amino-4-hydroxy-6-hydroxymethyl-7,8-dihydropteridine [mitochondria]. 2-Amino-4-hydroxy-6-hydroxymethyl-7,8-dihydropteridine transport from cytosol to mitochondria, no gene assigned.
- Chorismate [cytosol] <-> Chorismate [mitochondria]. Chorismate transport from cytosol to mitochondria, no gene assigned.
- NADH [cytosol] + 2 Cob(II)alamin [cytosol] -> H+ [mitochondria] + NAD+ [mitochondria] + 2 Cob(I)alamin [mitochondria]. NADH:cob(II)alamin oxidoreductase (EC 1.16.1.4), encoded by G_Thaps3a_20789. KEGG: R00099
BIOCYC: COBIIALAMIN-REDUCTASE-RXN
MNXR: MNXR84736
- alpha-D-Ribose 5-phosphate [cytosol] <-> alpha-D-Ribose 5-phosphate [mitochondria]. alpha-D-Ribose 5-phosphate transport from cytosol to mitochondria, no gene assigned.
- Iminoaspartate [mitochondria] <-> Iminoaspartate [cytosol]. Iminoaspartate transport from mitochondria to cytosol, no gene assigned.
- S-Adenosylmethioninamine [cytosol] <-> S-Adenosylmethioninamine [mitochondria]. S-Adenosylmethioninamine transport from cytosol to mitochondria, no gene assigned.
- Spermidine [mitochondria] <-> Spermidine [cytosol]. Spermidine transport from mitochondria to cytosol, no gene assigned.
- (S)-2-Acetolactate [cytosol] <-> (S)-2-Acetolactate [mitochondria]. (S)-2-Acetolactate transport from cytosol to mitochondria, no gene assigned.
- IMP [cytosol] <-> IMP [mitochondria]. IMP transport from cytosol to mitochondria, no gene assigned.
- 1-(2-Carboxyphenylamino)-1-deoxy-D-ribulose 5-phosphate [cytosol] <-> 1-(2-Carboxyphenylamino)-1-deoxy-D-ribulose 5-phosphate [mitochondria]. 1-(2-Carboxyphenylamino)-1-deoxy-D-ribulose 5-phosphate transport from cytosol to mitochondria, no gene assigned.
- Uracil [cytosol] <-> Uracil [mitochondria]. Uracil transport from cytosol to mitochondria, no gene assigned.
- trans,trans-Farnesyl diphosphate [mitochondria] <-> trans,trans-Farnesyl diphosphate [cytosol]. trans,trans-Farnesyl diphosphate transport from cytosol to mitochondria, no gene assigned.
- Heme O [cytosol] <-> Heme O [mitochondria]. Heme O from cytosol to mitochondria, no gene assigned.
- 2-Dehydro-3-deoxy-6-phospho-D-gluconate [cytosol] <-> 2-Dehydro-3-deoxy-6-phospho-D-gluconate [mitochondria]. 2-Dehydro-3-deoxy-6-phospho-D-gluconate from cytosol to mitochondria, no gene assigned.
- 2-Oxoglutaramate [cytosol] <-> 2-Oxoglutaramate [mitochondria]. 2-Oxoglutaramate transport from cytosol to mitochondria, no gene assigned.
- All-trans-Nonaprenyl diphosphate [cytosol] <-> All-trans-Nonaprenyl diphosphate [mitochondria]. All-trans-Nonaprenyl diphosphate transport from cytosol to mitochondria, no gene assigned.
- H+ [cytosol] + Ornithine [mitochondria] + L-Citrulline [cytosol] <-> H+ [mitochondria] + L-Citrulline [mitochondria] + Ornithine [cytosol]. Ornithine mitochondrial transport exchange with citrulline, encoded by G_Thaps3a_9087 or G_Thaps3a_24229. MNXR: MNXR102226
- H+ [cytosol] + GTP [cytosol] + GDP [mitochondria] -> H+ [mitochondria] + GDP [cytosol] + GTP [mitochondria]. GTP/GDP exchange carrier, encoded by G_Thaps3a_180. NOTES: Schober, et al. (2019) verified Thaps3a_180 localization to mitochondria.
REFERENCES: 10.1093/pcp/pcz097
MNXR: MNXR100461
- D-Fructose 6-phosphate [cytosol] <-> D-Fructose 6-phosphate [mitochondria]. D-Fructose 6-phosphate transport from cytosol to mitochondria, no gene assigned.
- D-Glucosamine 6-phosphate [cytosol] <-> D-Glucosamine 6-phosphate [mitochondria]. D-Glucosamine 6-phosphate transport from cytosol to mitochondria, no gene assigned.
- L-Cysteate [cytosol] <-> L-Cysteate [mitochondria]. L-cysteate transport, mitochondria, no gene assigned.
- NMN [cytosol] <-> NMN [mitochondria]. NMN transport, mitochondria, no gene assigned.
- 2-Oxoglutarate [mitochondria] + L-Malate [cytosol] <-> 2-Oxoglutarate [cytosol] + L-Malate [mitochondria]. Dicarboxylate/tricarboxylate carrier (MAL:AKG), mitochondrial, encoded by G_Thaps3a_20731 or G_Thaps3a_25808 or G_Thaps3a_26366. NOTES: Schober, et al. (2019) verified Thaps3a_20731, Thaps3a_25808, and Thaps3a_26366 localization to mitochondria.;Schober, et al. (2019) verified Thaps3a_20731, Thaps3a_25808, and Thaps3a_26366 localization to mitochondria.
REFERENCES: 10.1093/pcp/pcz097
- 2-Oxoglutarate [mitochondria] + Citrate [cytosol] <-> 2-Oxoglutarate [cytosol] + Citrate [mitochondria]. Dicarboxylate/tricarboxylate carrier (AKG:CIT), mitochondrial, encoded by G_Thaps3a_31818 or G_Thaps3a_23185. NOTES: Schober, et al. (2019) verified Thaps3a_31818 localization to mitochondria.
REFERENCES: 10.1093/pcp/pcz097
- L-Malate [cytosol] + Citrate [mitochondria] <-> L-Malate [mitochondria] + Citrate [cytosol]. Dicarboxylate/tricarboxylate carrier (MAL:CIT), mitochondrial, encoded by G_Thaps3a_31818 or G_Thaps3a_23185. NOTES: Schober, et al. (2019) verified Thaps3a_31818 localization to mitochondria.
REFERENCES: 10.1093/pcp/pcz097
- Oxaloacetate [cytosol] + Citrate [mitochondria] <-> Oxaloacetate [mitochondria] + Citrate [cytosol]. Dicarboxylate/tricarboxylate carrier (OAA:CIT), mitochondrial, encoded by G_Thaps3a_31818 or G_Thaps3a_23185. NOTES: Schober, et al. (2019) verified Thaps3a_31818 localization to mitochondria.
REFERENCES: 10.1093/pcp/pcz097
- Oxaloacetate [cytosol] + L-Malate [mitochondria] <-> Oxaloacetate [mitochondria] + L-Malate [cytosol]. Dicarboxylate/tricarboxylate carrier (MAL:OAA), mitochondrial, encoded by G_Thaps3a_26366. NOTES: Isolated mitochondria can respire malate.;Schober, et al. (2019) verified Thaps3a_26366 localization to mitochondria.
REFERENCES: 10.1093/pcp/pcz097
- Urea [cytosol] + Sodium cation [cytosol] <-> Urea [mitochondria] + Sodium cation [mitochondria]. Urea active transporter, mitochondrial, encoded by G_THAPS_23417.
- L-Glutamate [mitochondria] + Sodium cation [mitochondria] <-> L-Glutamate [cytosol] + Sodium cation [cytosol]. Glutamate:Na+ symporter, mitochondrial, encoded by G_Thaps3u_463 or G_Thaps3a_265122 or G_Thaps3a_265120 or G_Thaps3a_263385 or G_Thaps3a_25394 or G_Thaps3a_20871.
- Bicarbonate [cytosol] + Sodium cation [cytosol] -> Bicarbonate [mitochondria] + Sodium cation [mitochondria]. Na/HCO3 transport, mitochondria, encoded by G_Thaps3a_270361.
- L-Alanine [mitochondria] + Sodium cation [mitochondria] <-> L-Alanine [cytosol] + Sodium cation [cytosol]. Alanine:Na+ symporter, mitochondrial, encoded by G_Thaps3u_463 or G_Thaps3a_265122 or G_Thaps3a_265120 or G_Thaps3a_263385 or G_Thaps3a_25394 or G_Thaps3a_20871.
- L-Aspartate [mitochondria] + Sodium cation [mitochondria] <-> L-Aspartate [cytosol] + Sodium cation [cytosol]. Aspartate:Na+ symporter, mitochondrial, encoded by G_Thaps3u_463 or G_Thaps3a_265122 or G_Thaps3a_265120 or G_Thaps3a_263385 or G_Thaps3a_25394 or G_Thaps3a_20871.
- L-Asparagine [mitochondria] + Sodium cation [mitochondria] <-> L-Asparagine [cytosol] + Sodium cation [cytosol]. Asparagine:Na+ symporter, mitochondrial, encoded by G_Thaps3a_25394.
- Glycine [mitochondria] + Sodium cation [mitochondria] <-> Glycine [cytosol] + Sodium cation [cytosol]. Glycine:Na+ symporter, mitochondrial, encoded by G_Thaps3u_463 or G_Thaps3a_265122 or G_Thaps3a_265120 or G_Thaps3a_263385 or G_Thaps3a_25394 or G_Thaps3a_20871.
- L-Threonine [mitochondria] + Sodium cation [mitochondria] <-> L-Threonine [cytosol] + Sodium cation [cytosol]. Threonine:Na+ symporter, mitochondrial, encoded by G_Thaps3u_463 or G_Thaps3a_265122 or G_Thaps3a_265120 or G_Thaps3a_263385 or G_Thaps3a_25394 or G_Thaps3a_20871.
- L-Serine [mitochondria] + Sodium cation [mitochondria] <-> L-Serine [cytosol] + Sodium cation [cytosol]. Serine:Na+ symporter, mitochondrial, encoded by G_Thaps3u_463 or G_Thaps3a_265122 or G_Thaps3a_265120 or G_Thaps3a_263385 or G_Thaps3a_25394 or G_Thaps3a_20871.
- L-Valine [mitochondria] + Sodium cation [mitochondria] <-> L-Valine [cytosol] + Sodium cation [cytosol]. Amino acid transporter (Val-L), mitochondrial, encoded by G_Thaps3a_13922.
- L-Leucine [mitochondria] + Sodium cation [mitochondria] <-> L-Leucine [cytosol] + Sodium cation [cytosol]. Amino acid transporter (Leu-L), mitochondrial, encoded by G_Thaps3a_22080 or G_Thaps3a_10982.
- L-Isoleucine [mitochondria] + Sodium cation [mitochondria] <-> L-Isoleucine [cytosol] + Sodium cation [cytosol]. Amino acid transporter (Ile-L), mitochondrial, encoded by G_Thaps3a_22080 or G_Thaps3a_10982.
- L-Histidine [mitochondria] + Sodium cation [mitochondria] <-> L-Histidine [cytosol] + Sodium cation [cytosol]. Amino acid transporter (His-L), mitochondrial, encoded by G_Thaps3a_22080 or G_Thaps3a_10982.

Genes: G_Thaps3a_20731, G_Thaps3a_25808, G_Thaps3a_26366, G_Thaps3a_31818, G_Thaps3a_23185, G_Thaps3a_9125, G_Thaps3a_25933, G_Thaps3a_260060, G_Thaps3a_30882, G_Thaps3a_22306, G_THAPS_23417, G_Thaps3a_270361, G_Thaps3u_463, G_Thaps3a_265122, G_Thaps3a_265120, G_Thaps3a_263385, G_Thaps3a_25394, G_Thaps3a_20871, G_Thaps3a_22080, G_Thaps3a_10982, G_Thaps3a_13922, G_Thaps3a_262078, G_Thaps3a_2087, G_Thaps3a_32876, G_Thaps3a_16772, G_Thaps3a_21531, G_Thaps3a_266064, G_Thaps3a_41547, G_Thaps3a_10941, G_Thaps3a_36088, G_Thaps3a_9512, G_Thaps3a_31372, G_Thaps3a_23973, G_Thaps3a_25090, G_Thaps3a_39143, G_THAPSDRAFT_262553, G_Thaps3a_260042, G_Thaps3a_38149, G_Thaps3a_21761, G_Thaps3a_20789, G_Thaps3a_9087, G_Thaps3a_24229, G_Thaps3a_180